Fatty acid biosynthesis in Gemella morbillorum
Subsystem of 29391.22 (emmamglass/PATHGENN), a genome-scale metabolic model of Gemella morbillorum. It holds 22 reactions and 5 genes.
The model file names no subsystems; reactions are grouped by the subsystem or pathway that their identifiers have in BiGG, VMH, KEGG or MetaCyc, so a group may be only a fragment of its pathway.
The model names genes by KEGG entries, such as gha:NCTC10459_00033. These are probably homologs, not this organism's own genes.

1. 2enoyl-acp reductase (c4:0), EC 1.3.1.9, 2.3.1.86
   Butyryl-ACP + NAD <=> But-2-enoyl-[acyl-carrier protein] + NADH + 2 H+  (cytosol)
   Genes: gha:NCTC10459_00033

2. Crotonoyl-[Acyl-Carrier-Protein] Hydratase, EC 4.2.1.58
   (R)-3-Hydroxybutanoyl-[acyl-carrier protein] <=> H2O + But-2-enoyl-[acyl-carrier protein]  (cytosol)
   Genes: gmo:NCTC11323_01163

3. C-acyltransferase(decarboxylating, oxoacyl- and enoyl-reducing), EC 1.3.1.9, 2.3.1.86
   Myristoyl-ACP + NAD <=> (2E)-Tetradecenoyl-[acp] + NADH + 2 H+  (cytosol)
   Genes: gha:NCTC10459_00033

4. Fatty-Acid Synthase, EC 2.3.1.85, 2.3.1.86, 4.2.1.59
   HMA <=> H2O + (2E)-Tetradecenoyl-[acp]  (cytosol)
   Genes: gmo:NCTC11323_01163

5. Trans Dodec-2-Enoyl-[Acp] Reductase, EC 1.3.1.9, 2.3.1.86
   Dodecanoyl-ACP + NAD <=> (2E)-Dodecenoyl-[acp] + NADH + 2 H+  (cytosol)
   Genes: gha:NCTC10459_00033

6. Fatty-Acid Synthase, EC 2.3.1.85, 2.3.1.86, 4.2.1.58
   D-3-Hydroxydodecanoyl-[acp] <=> H2O + (2E)-Dodecenoyl-[acp]  (cytosol)
   Genes: gmo:NCTC11323_01163

7. 2enoyl-acp reductase (c16:0), EC 1.3.1.9, 2.3.1.86
   hexadecanoyl-acp + NAD <=> (2E)-Hexadecenoyl-[acp] + NADH + H+  (cytosol)
   Genes: gha:NCTC10459_00033

8. Fatty-Acid Synthase, EC 2.3.1.85, 2.3.1.86, 4.2.1.61
   2 H+ + R-3-hydroxypalmitoyl-acyl-carrierprotein- <=> H2O + (2E)-Hexadecenoyl-[acp]  (cytosol)
   Genes: gmo:NCTC11323_01163

9. Trans Oct-2-Enoyl-[Acp] Reductase, EC 1.3.1.9, 2.3.1.86
   Octanoyl-ACP + NAD <=> (2E)-Octenoyl-[acp] + NADH + H+  (cytosol)
   Genes: gha:NCTC10459_00033

10. Fatty-Acid Synthase, EC 2.3.1.85, 2.3.1.86, 4.2.1.58
   (R)-3-Hydroxyoctanoyl-[acyl-carrier protein] <=> H2O + (2E)-Octenoyl-[acp]  (cytosol)
   Genes: gmo:NCTC11323_01163

11. 2enoyl-acp reductase (c10:0), EC 1.3.1.9, 2.3.1.86
   Decanoyl-ACP + NAD <=> (2E)-Decenoyl-[acp] + NADH + 2 H+  (cytosol)
   Genes: gha:NCTC10459_00033

12. Fatty-Acid Synthase, EC 2.3.1.85, 2.3.1.86, 4.2.1.58
   (R)-3-Hydroxydecanoyl-[acyl-carrier protein] <=> H2O + H+ + (2E)-Decenoyl-[acp]  (cytosol)
   Genes: gmo:NCTC11323_01163

13. Trans Hex-2-Enoyl-[Acp]-Reductase, EC 1.3.1.9, 2.3.1.86
   Hexanoyl-ACP + NAD <=> (2E)-Hexenoyl-[acp] + NADH + H+  (cytosol)
   Genes: gha:NCTC10459_00033

14. Fatty-Acid Synthase, EC 2.3.1.85, 2.3.1.86, 4.2.1.58
   D-3-Hydroxyhexanoyl-[acp] <=> H2O + (2E)-Hexenoyl-[acp]  (cytosol)
   Genes: gmo:NCTC11323_01163

15. (3R)-3-Hydroxypalmitoyl-[acyl-carrier-protein]:NADP+ oxidoreductase, EC 1.1.1.100, 2.3.1.85, 2.3.1.86
   R-3-hydroxypalmitoyl-acyl-carrierprotein- + NADP + 2 H+ <=> 3-oxohexadecanoyl-acp + NADPH  (cytosol)
   Genes: pser:ABRG53_3165 or dwd:DSCW_59060

16. 3-Oxo-Dodecanoyl-[Acyl-Carrier Protein] Reductase, EC 1.1.1.100, 2.3.1.85, 2.3.1.86
   D-3-Hydroxydodecanoyl-[acp] + NADP <=> 3-oxododecanoyl-acp + NADPH  (cytosol)
   Genes: pser:ABRG53_3165 or dwd:DSCW_59060

17. (3R)-3-Hydroxydecanoyl-[acyl-carrier-protein]:NADP+ oxidoreductase, EC 1.1.1.100, 2.3.1.85, 2.3.1.86
   (R)-3-Hydroxydecanoyl-[acyl-carrier protein] + NADP <=> 3-oxodecanoyl-acp + NADPH + H+  (cytosol)
   Genes: pser:ABRG53_3165 or dwd:DSCW_59060

18. (3R)-3-Hydroxybutanoyl-[acyl-carrier protein]:NADP+ oxidoreductase, EC 1.1.1.100, 2.3.1.85, 2.3.1.86
   (R)-3-Hydroxybutanoyl-[acyl-carrier protein] + NADP <=> Acetoacetyl-ACP + NADPH  (cytosol)
   Genes: pser:ABRG53_3165 or dwd:DSCW_59060

19. 3-Oxo-Meristoyl-[Acyl-Carrier Protein] Reductase, EC 1.1.1.100, 2.3.1.85, 2.3.1.86
   HMA + NADP <=> 3-oxotetradecanoyl-acp + NADPH  (cytosol)
   Genes: pser:ABRG53_3165 or dwd:DSCW_59060

20. (3R)-3-Hydroxyoctanoyl-[acyl-carrier-protein]:NADP+ oxidoreductase, EC 1.1.1.100, 2.3.1.85, 2.3.1.86
   (R)-3-Hydroxyoctanoyl-[acyl-carrier protein] + NADP <=> 3-oxooctanoyl-acp + NADPH + H+  (cytosol)
   Genes: pser:ABRG53_3165 or dwd:DSCW_59060

21. 3-Hydroxyhexanoyl-[Acyl-Carrier Protein] Reductase, EC 1.1.1.100, 2.3.1.85, 2.3.1.86
   D-3-Hydroxyhexanoyl-[acp] + NADP <=> 3-Oxohexanoyl-[acp] + NADPH  (cytosol)
   Genes: pser:ABRG53_3165 or dwd:DSCW_59060

22. Acyl-Coenzyme A Ligase, EC 6.2.1.3
   Palmitate + ATP + CoA => Palmitoyl-CoA + PPi + AMP + H+  (cytosol)
   Genes: fgo:C4N16_05650

Genes: gha:NCTC10459_00033, pser:ABRG53_3165, dwd:DSCW_59060, fgo:C4N16_05650, gmo:NCTC11323_01163